Pentose and glucuronate interconversions in Streptomyces xiamenensis
Subsystem of KBase model GCF_000993785.2, a genome-scale metabolic model of Streptomyces xiamenensis. It holds 7 reactions and 10 genes.
The model file names no subsystems; reactions are grouped by the subsystem or pathway that their identifiers have in BiGG, VMH, KEGG or MetaCyc, so a group may be only a fragment of its pathway.

1. D-xylose aldose-ketose-isomerase, EC 5.3.1.5
   Xylose <=> D-Lyxulose  (cytosol)
   Genes: SXIM_RS00745

2. ATP:D-xylulose 5-phosphotransferase, EC 2.7.1.17
   ATP + D-Lyxulose <=> ADP + H+ + D-Xylulose5-phosphate  (cytosol)
   Genes: SXIM_RS00750 and SXIM_RS24000 and SXIM_RS06825

3. UTP:alpha-D-glucose-1-phosphate uridylyltransferase, EC 2.7.7.9
   UTP + Glucose-1-phosphate <=> PPi + UDP-glucose  (cytosol)
   Genes: SXIM_RS09725

4. 2,5-dioxopentanoate:NADP+ 5-oxidoreductase, EC 1.2.1.26, 1.2.1.3
   H2O + NADP + 2,5-Dioxopentanoate => NADPH + 2-Oxoglutarate + 2 H+  (cytosol)
   Genes: SXIM_RS04100

5. ATP:L-xylulose 1-phosphotransferase, EC 2.7.1.5
   ATP + L-Lyxulose <=> ADP + H+ + L-Xylulose 1-phosphate  (cytosol)
   Genes: SXIM_RS00495

6. D-Mannonate:NAD+ 5-oxidoreductase, EC 1.1.1.57
   NAD + D-Mannonate <=> NADH + H+ + D-Fructuronate  (cytosol)
   Genes: map [SXIM_RS25990]

7. L-Arabitol:NADP+ 1-oxidoreductase, EC 1.1.1.21
   NADP + L-Lyxitol <=> NADPH + H+ + L-Arabinose  (cytosol)
   Genes: SXIM_RS23665 and tuf [SXIM_RS26165]

Genes: SXIM_RS00750, SXIM_RS24000, SXIM_RS06825, SXIM_RS00745, SXIM_RS09725, SXIM_RS04100, SXIM_RS00495, map, SXIM_RS23665, tuf